One subsystem of Model Exported from COBRA Toolbox (hongzhonglu/yeast_GEM_multi_omics_analysis), a genome-scale metabolic model of Saccharomyces cerevisiae S288C: 24 reactions and 10 genes.

- farnesyl diphosphate + isopentenyl diphosphate -> diphosphate + geranylgeranyl diphosphate in the cytoplasm. cis-prenyltransferase step 01, encoded by RER2 [YBR002C] or SRT1 [YMR101C].
- isopentenyl diphosphate + pentaprenyl diphosphate -> diphosphate + hexaprenyl diphosphate in the cytoplasm. cis-prenyltransferase step 03, encoded by RER2 [YBR002C] or SRT1 [YMR101C].
- hexaprenyl diphosphate + isopentenyl diphosphate -> diphosphate + heptaprenyl diphosphate in the cytoplasm. cis-prenyltransferase step 04, encoded by RER2 [YBR002C] or SRT1 [YMR101C].
- heptaprenyl diphosphate + isopentenyl diphosphate -> diphosphate + octaprenyl diphosphate in the cytoplasm. cis-prenyltransferase step 05, encoded by RER2 [YBR002C] or SRT1 [YMR101C].
- isopentenyl diphosphate + octaprenyl diphosphate -> diphosphate + nonaprenyl diphosphate in the cytoplasm. cis-prenyltransferase step 06, encoded by RER2 [YBR002C] or SRT1 [YMR101C].
- isopentenyl diphosphate + nonaprenyl diphosphate -> decaprenyl diphosphate + diphosphate in the cytoplasm. cis-prenyltransferase step 07, encoded by RER2 [YBR002C] or SRT1 [YMR101C].
- decaprenyl diphosphate + isopentenyl diphosphate -> diphosphate + undecaprenyl diphosphate in the cytoplasm. cis-prenyltransferase step 08, encoded by RER2 [YBR002C] or SRT1 [YMR101C].
- isopentenyl diphosphate + undecaprenyl diphosphate -> diphosphate + dodecaprenyl diphosphate in the cytoplasm. cis-prenyltransferase step 09, encoded by RER2 [YBR002C] or SRT1 [YMR101C].
- dodecaprenyl diphosphate + isopentenyl diphosphate -> diphosphate + tridecaprenyl diphosphate in the cytoplasm. cis-prenyltransferase step 10, encoded by RER2 [YBR002C] or SRT1 [YMR101C].
- isopentenyl diphosphate + tridecaprenyl diphosphate -> diphosphate + tetradecaprenyl diphosphate in the cytoplasm. cis-prenyltransferase step 11, encoded by RER2 [YBR002C] or SRT1 [YMR101C].
- isopentenyl diphosphate + tetradecaprenyl diphosphate -> diphosphate + pentadecaprenyl diphosphate in the cytoplasm. cis-prenyltransferase step 12, encoded by RER2 [YBR002C] or SRT1 [YMR101C].
- isopentenyl diphosphate + pentadecaprenyl diphosphate -> diphosphate + hexadecaprenyl diphosphate in the cytoplasm. cis-prenyltransferase step 13, encoded by RER2 [YBR002C] or SRT1 [YMR101C].
- acetoacetyl-CoA + acetyl-CoA + H2O -> 3-hydroxy-3-methylglutaryl-CoA + CoA + H+ in the cytoplasm. hydroxymethylglutaryl CoA synthase, encoded by ERG13 [YML126C]. alternative MetaNetX ID MNXR100660 (PR #220)
- 3-hydroxy-3-methylglutaryl-CoA + 2 H+ + 2 NADPH -> (R)-mevalonate + CoA + 2 NADP(+) in the cytoplasm. hydroxymethylglutaryl CoA reductase, encoded by HMG2 [YLR450W] or HMG1 [YML075C]. alternative MetaNetX ID MNXR100659 (PR #220)
- (R)-mevalonate + ATP -> (R)-5-phosphomevalonic acid + ADP + H+ in the cytoplasm. mevalonate kinase (atp), encoded by ERG12 [YMR208W].
- (R)-5-phosphomevalonic acid + ATP -> (R)-5-diphosphomevalonic acid + ADP in the cytoplasm. phosphomevalonate kinase, encoded by ERG8 [YMR220W].
- (R)-5-diphosphomevalonic acid + ATP -> ADP + CO2 + isopentenyl diphosphate + phosphate in the cytoplasm. mevalonate pyrophoshate decarboxylase, encoded by MVD1 [YNR043W].
- isopentenyl diphosphate + prenyl diphosphate(3-) -> diphosphate + geranyl diphosphate in the cytoplasm. dimethylallyltranstransferase, encoded by ERG20 [YJL167W].
- geranyl diphosphate + isopentenyl diphosphate -> farnesyl diphosphate + diphosphate in the cytoplasm. geranyltranstransferase, encoded by ERG20 [YJL167W].
- isopentenyl diphosphate <-> prenyl diphosphate(3-) in the cytoplasm. isopentenyl-diphosphate D-isomerase, encoded by IDI1 [YPL117C].
- (R)-mevalonate + CTP -> (R)-5-phosphomevalonic acid + CDP + H+ in the cytoplasm. mevalonate kinase (ctp), encoded by ERG12 [YMR208W].
- (R)-mevalonate + GTP -> (R)-5-phosphomevalonic acid + GDP + H+ in the cytoplasm. mevalonate kinase (gtp), encoded by ERG12 [YMR208W].
- (R)-mevalonate + UTP -> (R)-5-phosphomevalonic acid + H+ + UDP in the cytoplasm. mevalonate kinase (UTP), encoded by ERG12 [YMR208W].
- acetoacetyl-CoA + acetyl-CoA + H2O -> 3-hydroxy-3-methylglutaryl-CoA + CoA + H+ in the cytoplasm. hydroxymethylglutaryl CoA synthase, encoded by ERG13 [YML126C].

Subsystem: Terpenoid backbone biosynthesis